Amino Sugar and Nucleotide Sugar Metabolism II (PW465869)

Organism: Escherichia coli O157:H7 str. EC4115
Category: Metabolic
Propagated by homology from PW000887

Summary
The synthesis of amino sugars and nucleotide sugars starts with the phosphorylation of N-Acetylmuramic acid (MurNac) through its transport from the periplasmic space to the cytoplasm. Once in the cytoplasm, MurNac and water undergo a reversible reaction through a N-acetylmuramic acid 6-phosphate etherase, producing a D-lactic acid and N-Acetyl-D-Glucosamine 6-phosphate. This latter compound can also be introduced into the cytoplasm through a phosphorylating PTS permase in the inner membrane that allows for the transport of N-Acetyl-D-glucosamine from the periplasmic space. N-Acetyl-D-Glucosamine 6-phosphate can also be obtained from chitin dependent reactions. Chitin is hydrated through a bifunctional chitinase to produce chitobiose. This in turn gets hydrated by a beta-hexosaminidase to produce N-acetyl-D-glucosamine. The latter undergoes an atp dependent phosphorylation leading to the production of N-Acetyl-D-Glucosamine 6-phosphate. N-Acetyl-D-Glucosamine 6-phosphate is then be deacetylated in order to produce Glucosamine 6-phosphate through a N-acetylglucosamine-6-phosphate deacetylase. This compound can either be isomerized or deaminated into Beta-D-fructofuranose 6-phosphate through a glucosamine-fructose-6-phosphate aminotransferase and a glucosamine-6-phosphate deaminase respectively. Glucosamine 6-phosphate undergoes a reversible reaction to glucosamine 1 phosphate through a phosphoglucosamine mutase. This compound is then acetylated through a bifunctional protein glmU to produce a N-Acetyl glucosamine 1-phosphate. N-Acetyl glucosamine 1-phosphate enters the nucleotide sugar synthesis by reacting with UTP and hydrogen ion through a bifunctional protein glmU releasing pyrophosphate and a Uridine diphosphate-N-acetylglucosamine.This compound can either be isomerized into a UDP-N-acetyl-D-mannosamine or undergo a reaction with phosphoenolpyruvic acid through UDP-N-acetylglucosamine 1-carboxyvinyltransferase releasing a phosphate and a UDP-N-Acetyl-alpha-D-glucosamine-enolpyruvate. UDP-N-acetyl-D-mannosamine undergoes a NAD dependent dehydrogenation through a UDP-N-acetyl-D-mannosamine dehydrogenase, releasing NADH, a hydrogen ion and a UDP-N-Acetyl-alpha-D-mannosaminuronate, This compound is then used in the production of enterobacterial common antigens. UDP-N-Acetyl-alpha-D-glucosamine-enolpyruvate is reduced through a NADPH dependent UDP-N-acetylenolpyruvoylglucosamine reductase, releasing a NADP and a UDP-N-acetyl-alpha-D-muramate. This compound is involved in the D-glutamine and D-glutamate metabolism.